Folate transport and metabolism - Cyanobacterium endosymbiont of Epithemia clementina
KEGG pathway ceec04981
Organism: Cyanobacterium endosymbiont of Epithemia clementina (Prokaryotes > Bacteria > Cyanobacteriota > unclassified Cyanobacteria)
Projected from a reference pathway through KEGG orthologs, so not all of it need apply to this organism.
Only part of this genome's gene assignments is listed here.
Class: Organismal Systems > Digestive system

[Genes]
  metH (P3F56_01830): 5-methyltetrahydrofolate--homocysteine methyltransferase [K00548; EC 2.1.1.13]
  P3F56_09760: thymidylate synthase [K00560; EC 2.1.1.45]
  glyA (P3F56_09560): glycine hydroxymethyltransferase [K00600; EC 2.1.2.1]
